Genome-scale model of Yarrowia lipolytica W29 (yhong075-sketch/iyali26_gem): Dicarboxylic acid biosynthesis (C16DCA)
Organism: Yarrowia lipolytica
3 reactions and 7 genes.

reaction | equation | compartment | EC | gene rule | PMID
R2261: Aldehyde dehydrogenase (hydroxy-hexadecanoate) | H2O + NAD + omega-oxo-hexadecanoate -> H+_p+1 + NADH + Hexadecanedioate | cytoplasm | - | YALI1_B02194g and YALI1_E18480g and COBRAProtein947 and YALI1_F31215g | -
R2262: Hexadecanoate hydroxylase | H+_p+1 + NADPH + oxygen + palmitate -> H2O + NADP(+)_C21H28N7O17P3 + omega-hydroxy-hexadecanoate | cytoplasm | 1.6.2.4 | YALI1_F02132g and YALI1_D05474g | -
R2263: Fatty alcohol oxidase (hexadecanoate) | oxygen + omega-hydroxy-hexadecanoate -> hydrogen peroxide + omega-oxo-hexadecanoate | cytoplasm | 1.1.3.13 | YALI1_B18572g | -